Cardiolipin Biosynthesis CL(12:0/17:0/18:2(9Z,11Z)/18:2(9Z,11Z)) (SMP0190914)

Organism: Homo sapiens
Category: Metabolite Pathway / Metabolic

Summary:
Cardiolipin (CL) is an important component of the inner mitochondrial membrane where it constitutes about 20% of the total lipid composition. It is essential for the optimal function of numerous enzymes that are involved in mitochondrial energy metabolism (Wikipedia). Cardiolipin biosynthesis occurs mainly in the mitochondria, but there also exists an alternative synthesis route for CDP-diacylglycerol that takes place in the endoplasmic reticulum. This second route may supplement this pathway. All membrane-localized enzymes are coloured dark green in the image. First, dihydroxyacetone phosphate (or glycerone phosphate) from glycolysis is used by the cytosolic enzyme glycerol-3-phosphate dehydrogenase [NAD(+)] to synthesize sn-glycerol 3-phosphate. Second, the mitochondrial outer membrane enzyme glycerol-3-phosphate acyltransferase esterifies an acyl-group to the sn-1 position of sn-glycerol 3-phosphate to form 1-acyl-sn-glycerol 3-phosphate (lysophosphatidic acid or LPA). Third, the enzyme 1-acyl-sn-glycerol-3-phosphate acyltransferase converts LPA into phosphatidic acid (PA or 1,2-diacyl-sn-glycerol 3-phosphate) by esterifying an acyl-group to the sn-2 position of the glycerol backbone. PA is then transferred to the inner mitochondrial membrane to continue cardiolipin synthesis. Fourth, magnesium-dependent phosphatidate cytidylyltransferase catalyzes the conversion of PA into CDP-diacylglycerol. Fifth, CDP-diacylglycerol--glycerol-3-phosphate 3-phosphatidyltransferase synthesizes phosphatidylglycerophosphate (PGP). Sixth, phosphatidylglycerophosphatase and protein-tyrosine phosphatase dephosphorylates PGP to form phosphatidylglycerol (PG). Last, cardiolipin synthase catalyzes the synthesis of cardiolipin by transferring a phosphatidyl group from a second CDP-diacylglycerol to PG. It requires a divalent metal cation cofactor.

Proteins:
Glycerol-3-phosphate dehydrogenase [NAD(+)], cytoplasmic (GPD1, P21695); 1-Acyl-sn-glycerol-3-phosphate acyltransferase epsilon (AGPAT5, Q9NUQ2); Phosphatidate cytidylyltransferase 2 (CDS2, O95674); CDP-diacylglycerol--glycerol-3-phosphate 3-phosphatidyltransferase, mitochondrial (PGS1, Q32NB8); Phosphatidylglycerophosphatase and protein-tyrosine phosphatase 1 (PTPMT1, Q8WUK0); Cardiolipin synthase (CRLS1, Q9UJA2); Glycerol-3-phosphate acyltransferase

Genes in the diagram:
GPAM

Metabolites:
CDP-DG(18:2(9Z,11Z)/18:2(9Z,11Z)); Coenzyme A; Cytidine monophosphate; Cytidine triphosphate; Dihydroxyacetone phosphate; Glycerol 3-phosphate; Heptadecanoyl-CoA; Hydrogen Ion; Lauroyl-CoA; LysoPA(12:0/0:0); NAD; NADH; PG(16:0/16:0); Phosphate; Pyrophosphate; Water

Reactions among these elements:
1. Dihydroxyacetone phosphate + NADH => Glycerol 3-phosphate + NAD; catalyst: Glycerol-3-phosphate dehydrogenase [NAD(+)], cytoplasmic (GPD1)
2. Lauroyl-CoA + Glycerol 3-phosphate => Coenzyme A + LysoPA(12:0/0:0); catalyst: Glycerol-3-phosphate acyltransferase (GPAM), glycerol-3-phosphate acyltransferase

References:
PMID 16678169, PMID 21173190, PMID 22409430, PMID 18238778, PMID 24549054, PMID 7772607, PMID 14702039, PMID 17974005